2_gapfilling_blastp (AuReMe/MeneVal): dTDP-L-rhamnose biosynthesis
Organism: an organism or community that the file does not name
4 reactions and 6 genes.

1. dTDP-6-deoxy-L-mannose:NADP+ 4-oxidoreductase
   dTDP-β-L-rhamnose + NADP+ <=> dTDP-4-dehydro-β-L-rhamnose + NADPH + H+  (cytosol)
   Genes: (c4417) or (c1001)

2. Glucose-1-phosphate thymidylyltransferase
   dTTP + H+ + α-D-glucopyranose 1-phosphate => dTDP-α-D-glucose + diphosphate  (cytosol)
   Genes: (c4709) or (c2489)

3. dTDP-glucose 4,6-dehydratase
   dTDP-α-D-glucose => H2O + dTDP-4-dehydro-6-deoxy-α-D-glucopyranose  (cytosol)
   Genes: c4708

4. dTDP-4-dehydro-6-deoxy-D-glucose 3,5-epimerase
   dTDP-4-dehydro-6-deoxy-α-D-glucopyranose => dTDP-4-dehydro-β-L-rhamnose  (cytosol)
   Genes: c2570